Path2Models BMID000000142393: Phosphonate and phosphinate metabolism
Organism: Actinoplanes sp. (strain ATCC 31044 / CBS 674.73 / SE50/110)
1 reaction and 1 gene.
The model assigns no subsystems; reactions are grouped by the KEGG pathway of their KEGG reaction, so a group may be only a fragment of its pathway. Arrows are two-way because the pipeline did not curate directions.

- H(+) + CoA + N-acetyl demethylphosphinothricin <=> acetyl-CoA(4-) + demethyl-phosphinothricin in the intracellular. acetyl-CoA:demethylphosphinothricin N-acetyltransferase (EC 2.3.1.-), encoded by ACPL_3393.